One subsystem of RA10 (SystemsBioinformatics/pub-data), a genome-scale metabolic model of Pseudomonas putida KT2440: 6 reactions and 7 genes.

1. phosphoribosylanthranilate isomerase, EC 5.3.1.24
   N-(5-phosphoribosyl)-anthranilate => 1-(o-carboxyphenylamino)-1'-deoxyribulose 5'-phosphate  (system)
   Genes: PP_1995

2. indole-3-glycerol phosphate synthase, EC 4.1.1.48
   1-(o-carboxyphenylamino)-1'-deoxyribulose 5'-phosphate + H+ => CO2 + (1S,2R)-1-C-(indol-3-yl)glycerol 3-phosphate + H2O  (system)
   Genes: PP_0422

3. ;indole-3-glycerol phosphate lyase;indoleglycerol phosphate aldolase;Indole-3-glycerol phosphate lyase, EC 4.1.2.8
   (1S,2R)-1-C-(indol-3-yl)glycerol 3-phosphate <=> D-glyceraldehyde 3-phosphate + indole  (system)
   Genes: PP_0082

4. tryptophan synthase;tryptophan synthase beta subunit dimer, EC 4.2.1.122
   indole + L-serine => L-tryptophan + H2O  (system)
   Genes: PP_0083

5. anthranilate phosphoribosyltransferase;anthranilate phosphoribosyl transferase, EC 2.4.2.18
   N-(5-phosphoribosyl)-anthranilate + diphosphate <=> anthranilate + 5-phospho-alpha-D-ribose 1-diphosphate  (system)
   Genes: PP_0421

6. anthranilate synthase, EC 4.1.3.27
   chorismate + L-glutamine <=> anthranilate + L-glutamate + H+ + pyruvate  (system)
   Genes: PP_0417 or PP_0420 or PP_0421

Subsystem: L-tryptophan biosynthesis